One subsystem of Generic genome-scale metabolic model of Homo sapiens (QuantitativeBiology/ai-hackathon-humangem), a genome-scale metabolic model of Homo sapiens: 251 reactions and 6 genes.

1. Hydrolysis of Alanylalanine, EC 3.4.13.18
   H2O + D-alanyl-D-alanine => 2 alanine  (cytosol)
   Genes: CNDP2
   Evidence: PMID 6993048, 4652039, 4919261, 20178671, 12473676

2. Hydrolysis of Glycylycine, EC 3.4.13.-
   H2O + Glycyl-Glycine => 2 glycine  (cytosol)
   Genes: CNDP2 or CNDP1
   Evidence: PMID 6993048, 4652039, 4919261, 20178671, 12473676

3. Hydrolysis of Glycylsarcosine, EC 3.4.14.9
   H2O + Glycylsarcosine => glycine + sarcosine  (cytosol)
   Genes: TPP1
   Evidence: PMID 6746633, 4778946, 7171621, 3293467

4. Hydrolysis of Leucylleucine, EC 3.4.11.-
   H2O + Leucylleucine => 2 leucine  (cytosol)
   Genes: LAP3
   Evidence: PMID 1908238, 1931152

5. Hydrolysis of Glycylproline, EC 3.4.13.9
   H2O + L-Prolinylglycine => glycine + proline  (cytosol)
   Genes: PEPD
   Evidence: PMID 15552267

6. Hydrolysis of Leucylglycine
   H2O + Leucyl-Glycine => glycine + leucine  (cytosol)
   Note: most probable reaction. added during gap filling.

7. Hydrolysis of AlaArgCys
   2 H2O + Alanyl-Arginyl-Cysteine => alanine + arginine + cysteine  (cytosol)

8. Hydrolysis of ArgAlaAla
   arginine + D-alanyl-D-alanine => H2O + Arginyl-Alanyl-Alanine  (cytosol)

9. Hydrolysis of ArgGlyGly
   arginine + Glycyl-Glycine => H2O + Arginyl-Glycyl-Glycine  (cytosol)

10. Hydrolysis of AlaArgGly
   2 H2O + Alanyl-Arginyl-Glycine => alanine + arginine + glycine  (cytosol)

11. Hydrolysis of AlaAsnLeu
   2 H2O + Alanyl-Asparaginyl-Leucine => alanine + asparagine + leucine  (cytosol)

12. Hydrolysis of AlaGlyLys
   2 H2O + Alanyl-Glycyl-Lysine => alanine + glycine + lysine  (cytosol)

13. Hydrolysis of AlaHisAla
   2 H2O + Alanyl-Histidyl-Alanine => 2 alanine + histidine  (cytosol)

14. Hydrolysis of AlaLysThr
   2 H2O + Alanyl-Lysine-Threonine => alanine + lysine + threonine  (cytosol)

15. Hydrolysis of ArgAlaPhe
   2 H2O + Arginyl-Alanine-Phenylalanine => alanine + arginine + phenylalanine  (cytosol)

16. Hydrolysis of ArgAlaThr
   2 H2O + Arginyl-Alanyl-Threonine => alanine + arginine + threonine  (cytosol)

17. Hydrolysis of ArgArg
   H2O + Arginyl-Arginine => 2 arginine  (cytosol)

18. Hydrolysis of ArgArgLys
   2 H2O + Arginyl-Arginyl-Lysine => 2 arginine + lysine  (cytosol)

19. Hydrolysis of ArgArgMet
   2 H2O + Arginyl-Arginyl-Metheonine => 2 arginine + methionine  (cytosol)

20. Hydrolysis of ArgCysGly
   2 H2O + Arginyl-Cystinyl-Glycine => arginine + cysteine + glycine  (cytosol)

21. Hydrolysis of ArgCysSer
   2 H2O + Arginyl-Cystinyl-Serine => arginine + cysteine + serine  (cytosol)

22. Hydrolysis of ArgGluGlu
   2 H2O + Arginyl-Glutamyl-Glutamate => arginine + 2 glutamate  (cytosol)

23. Hydrolysis of ArgGluPro
   2 H2O + Arginyl-Glutamyl-Proline => arginine + glutamate + proline  (cytosol)

24. Hydrolysis of ArgHisThr
   2 H2O + Arginyl-Histidyl-Threonine => arginine + histidine + threonine  (cytosol)

25. Hydrolysis of ArgLeuPhe
   2 H2O + Arginyl-Leucyl-Phenylalanine => arginine + leucine + phenylalanine  (cytosol)

26. Hydrolysis of ArgLysAsp
   2 H2O + Arginyl-Lysyl-Aspartate => arginine + aspartate + lysine  (cytosol)

27. Hydrolysis of ArgPheArg
   2 H2O + Arginyl-Phenylalanine-Arginine => 2 arginine + phenylalanine  (cytosol)

28. Hydrolysis of ArgProMet
   2 H2O + Arginyl-Prolyl-Methionine => arginine + methionine + proline  (cytosol)

29. Hydrolysis of ArgProThr
   2 H2O + Arginyl-Prolyl-Threonine => arginine + proline + threonine  (cytosol)

30. Hydrolysis of ArgSerSer
   2 H2O + Arginyl-Seryl-Serine => arginine + 2 serine  (cytosol)

31. Hydrolysis of ArgTyrVal
   2 H2O + Arginyl-Tyrosyl-Valine => arginine + tyrosine + valine  (cytosol)

32. Hydrolysis of ArgValCys
   2 H2O + Arginyl-Valyl-Cysteine => arginine + cysteine + valine  (cytosol)

33. Hydrolysis of ArgValTrp
   2 H2O + Arginyl-Valyl-Tryptophan => arginine + tryptophan + valine  (cytosol)

34. Hydrolysis of TrpGlyLeu
   tryptophan + Glycylleucine => H2O + Tryptophanyl-Glycyl-Leucine  (cytosol)

35. Hydrolysis of TrpGlyPhe
   tryptophan + Glycyl-Phenylalanine => H2O + Tryptophanyl-Glycyl-Phenylalanine  (cytosol)

36. Hydrolysis of TrpProGly
   tryptophan + L-Prolinylglycine => H2O + Tryptophanyl-Prolyl-Glycine  (cytosol)

37. Hydrolysis of AsnAsnArg
   2 H2O + Asparaginyl-Asparaginyl-Arginine => arginine + 2 asparagine  (cytosol)

38. Hydrolysis of AsnCysCys
   2 H2O + Asparaginyl-Cysteinyl-Cysteine => asparagine + 2 cysteine  (cytosol)

39. Hydrolysis of AsnMetPro
   2 H2O + Asparaginyl-Methionyl-Proline => asparagine + methionine + proline  (cytosol)

40. Hydrolysis of AsnPheAsp
   2 H2O + Asparaginyl-Phenylalanyl-Aspartate => asparagine + aspartate + phenylalanine  (cytosol)

41. Hydrolysis of AsnPheCys
   2 H2O + Asparaginyl-Phenylalanyl-Cysteine => asparagine + cysteine + phenylalanine  (cytosol)

42. Hydrolysis of AsnTyrGly
   2 H2O + Asparaginyl-Tyrosyl-Glycine => asparagine + glycine + tyrosine  (cytosol)

43. Hydrolysis of AsnTyrPhe
   2 H2O + Asparaginyl-Tyrosyl-Phenylalanine => asparagine + phenylalanine + tyrosine  (cytosol)

44. Hydrolysis of AsnTyrThr
   2 H2O + Asparaginyl-Tyrosyl-Threonine => asparagine + threonine + tyrosine  (cytosol)

45. Hydrolysis of AspAlaArg
   2 H2O + Aspartyl-Alanyl-Arginine => alanine + arginine + aspartate  (cytosol)

46. Hydrolysis of AspAsnGlu
   2 H2O + Aspartyl-Asparaginyl-Glutamate => asparagine + aspartate + glutamate  (cytosol)

47. Hydrolysis of AspGlu
   H2O + Aspartyl-Glutamate => aspartate + glutamate  (cytosol)

48. Hydrolysis of AspGluPro
   2 H2O + Aspartyl-Glutamyl-Proline => aspartate + glutamate + proline  (cytosol)

49. Hydrolysis of AspGluTrp
   2 H2O + Aspartyl-Glutamyl-Tryptophan => aspartate + glutamate + tryptophan  (cytosol)

50. Hydrolysis of AspHisCys
   2 H2O + Aspartyl-Histidyl-Cysteine => aspartate + cysteine + histidine  (cytosol)

51. Hydrolysis of AspHisPro
   2 H2O + Aspartyl-Histidyl-Proline => aspartate + histidine + proline  (cytosol)

52. Hydrolysis of AspLysGlu
   2 H2O + Aspartyl-Lysyl-Glutamate => aspartate + glutamate + lysine  (cytosol)

53. Hydrolysis of AspLysHis
   2 H2O + Aspartyl-Lysyl-Histidine => aspartate + histidine + lysine  (cytosol)

54. Hydrolysis of AspMetAsp
   2 H2O + Aspartyl-Methionyl-Aspartate => 2 aspartate + methionine  (cytosol)

55. Hydrolysis of AspProLys
   2 H2O + Aspartyl-Prolyl-Lysine => aspartate + lysine + proline  (cytosol)

56. Hydrolysis of AspValAsn
   2 H2O + Aspartyl-Valyl-Asparagine => asparagine + aspartate + valine  (cytosol)

57. Hydrolysis of CysAsnMet
   2 H2O + Cystyl-Asparaginyl-Methionine => asparagine + cysteine + methionine  (cytosol)

58. Hydrolysis of CysAspPhe
   2 H2O + Cystyl-Aspartyl-Phenylalanine => aspartate + cysteine + phenylalanine  (cytosol)

59. Hydrolysis of CysCys
   H2O + Cystyl-Cysteine => 2 cysteine  (cytosol)

60. Hydrolysis of CysGlnMet
   2 H2O + Cystyl-Glutaminyl-Methionine => cysteine + glutamine + methionine  (cytosol)

61. Hydrolysis of CysGluHis
   2 H2O + Cystyl-Glutamyl-Histidine => cysteine + glutamate + histidine  (cytosol)

62. Hydrolysis of CysGluTrp
   2 H2O + Cystyl-Glutamyl-Tryptophan => cysteine + glutamate + tryptophan  (cytosol)

63. Hydrolysis of CysLeuThr
   2 H2O + Cystyl-Leucyl-Threonine => cysteine + leucine + threonine  (cytosol)

64. Hydrolysis of CysSerMet
   2 H2O + Cystyl-Seryl-Methionine => cysteine + methionine + serine  (cytosol)

65. Hydrolysis of CysTyrAsn
   2 H2O + Cystyl-Tyrosyl-Asparagine => asparagine + cysteine + tyrosine  (cytosol)

66. Hydrolysis of GlnAsnGln
   2 H2O + Glutaminyl-Asparaginyl-Glutamine => asparagine + 2 glutamine  (cytosol)

67. Hydrolysis of GlnHisHis
   2 H2O + Glutaminyl-Histidyl-Histidine => glutamine + 2 histidine  (cytosol)

68. Hydrolysis of GlnHisLys
   2 H2O + Glutaminyl-Histidyl-Lysine => glutamine + histidine + lysine  (cytosol)

69. Hydrolysis of GlnLysLys
   2 H2O + Glutaminyl-Lysyl-Lysine => glutamine + 2 lysine  (cytosol)

70. Hydrolysis of GlnLysTrp
   2 H2O + Glutaminyl-Lysyl-Tryptophan => glutamine + lysine + tryptophan  (cytosol)

71. Hydrolysis of GlnProGlu
   2 H2O + Glutaminyl-Prolyl-Glutamate => glutamate + glutamine + proline  (cytosol)

72. Hydrolysis of GlnTrpGlu
   2 H2O + Glutaminyl-Tryptophanyl-Glutamate => glutamate + glutamine + tryptophan  (cytosol)

73. Hydrolysis of GlnTyrLeu
   2 H2O + Glutaminyl-Tyrosyl-Leucine => glutamine + leucine + tyrosine  (cytosol)

74. Hydrolysis of GluArgLeu
   2 H2O + Glutamyl-Arginyl-Leucine => arginine + glutamate + leucine  (cytosol)

75. Hydrolysis of GluAsnLeu
   2 H2O + Glutamyl-Asparaginyl-Leucine => asparagine + glutamate + leucine  (cytosol)

76. Hydrolysis of GluGlu
   H2O + Glutamyl-Glutamate => 2 glutamate  (cytosol)

77. Hydrolysis of GluIleLys
   2 H2O + Glutamyl-Isoleucyl-Lysine => glutamate + isoleucine + lysine  (cytosol)

78. Hydrolysis of GluLeu
   H2O + Glutamyl-Leucine => glutamate + leucine  (cytosol)

79. Hydrolysis of GluMet
   H2O + Glutamyl-Methionine => glutamate + methionine  (cytosol)

80. Hydrolysis of GluMetHis
   2 H2O + Glutamyl-Methioninyl-Histidine => glutamate + histidine + methionine  (cytosol)

81. Hydrolysis of GluThr
   H2O + Glutamyl-Threonine => glutamate + threonine  (cytosol)

82. Hydrolysis of GluThrLys
   2 H2O + Glutamyl-Threonyl-Lysine => glutamate + lysine + threonine  (cytosol)

83. Hydrolysis of GluTrpAla
   2 H2O + Glutamyl-Tryptophanyl-Alanine => alanine + glutamate + tryptophan  (cytosol)

84. Hydrolysis of GlyHisAsn
   2 H2O + Glycyl-Histidyl-Asparagine => asparagine + glycine + histidine  (cytosol)

85. Hydrolysis of GlyHisLys
   2 H2O + Glycyl-Histidyl-Lysine => glycine + histidine + lysine  (cytosol)

86. Hydrolysis of GlyLysCys
   2 H2O + Glycyl-Lysyl-Cysteine => cysteine + glycine + lysine  (cytosol)

87. Hydrolysis of GlyLysPhe
   2 H2O + Glycyl-Lysyl-Phenylalanine => glycine + lysine + phenylalanine  (cytosol)

88. Hydrolysis of GlyTyrLys
   2 H2O + Glycyl-Tyrosyl-Lysine => glycine + lysine + tyrosine  (cytosol)

89. Hydrolysis of GlyValHis
   2 H2O + Glycyl-Valyl-Histidine => glycine + histidine + valine  (cytosol)

90. Hydrolysis of HisArgCys
   2 H2O + Histidyl-Arginyl-Cysteine => arginine + cysteine + histidine  (cytosol)

91. Hydrolysis of HisArgSer
   2 H2O + Histidyl-Arginyl-Serine => arginine + histidine + serine  (cytosol)

92. Hydrolysis of HisAsp
   H2O + Histidyl-Aspartate => aspartate + histidine  (cytosol)

93. Hydrolysis of HisCysCys
   2 H2O + Histidyl-Cystyl-Cysteine => 2 cysteine + histidine  (cytosol)

94. Hydrolysis of HisGlnAla
   2 H2O + Histidyl-Glutaminyl-Alanine => alanine + glutamine + histidine  (cytosol)

95. Hydrolysis of HisGlu
   H2O + Histidyl-Glutamate => glutamate + histidine  (cytosol)

96. Hydrolysis of HisGluGln
   2 H2O + Histidyl-Glutamyl-Glutamine => glutamate + glutamine + histidine  (cytosol)

97. Hydrolysis of HisGlyLys
   2 H2O + Histidyl-Glycyl-Lysine => glycine + histidine + lysine  (cytosol)

98. Hydrolysis of HisHisLys
   2 H2O + Histidyl-Histidyl-Lysine => 2 histidine + lysine  (cytosol)

99. Hydrolysis of HisLysAla
   2 H2O + Histidyl-Lysyl-Alanine => alanine + histidine + lysine  (cytosol)

100. Hydrolysis of HisLysGlu
   2 H2O + Histidyl-Lysyl-Glutamate => glutamate + histidine + lysine  (cytosol)

101. Hydrolysis of HisLysIle
   2 H2O + Histidyl-Lysyl-Isoleucine => histidine + isoleucine + lysine  (cytosol)

102. Hydrolysis of HisLysThr
   2 H2O + Histidyl-Lysyl-Threonine => histidine + lysine + threonine  (cytosol)

103. Hydrolysis of HisLysVal
   2 H2O + Histidyl-Lysyl-Valine => histidine + lysine + valine  (cytosol)

104. Hydrolysis of HisMet
   H2O + Histidyl-Methionine => histidine + methionine  (cytosol)

105. Hydrolysis of HisMetGln
   2 H2O + Histidyl-Methionyl-Glutamine => glutamine + histidine + methionine  (cytosol)

106. Hydrolysis of HisPheArg
   2 H2O + Histidyl-Phenylalanyl-Arginine => arginine + histidine + phenylalanine  (cytosol)

107. Hydrolysis of HisProLys
   2 H2O + Histidyl-Prolyl-Lysine => histidine + lysine + proline  (cytosol)

108. Hydrolysis of HisTrpHis
   2 H2O + Histidyl-Tryptophanyl-Histidine => 2 histidine + tryptophan  (cytosol)

109. Hydrolysis of IleArgIle
   2 H2O + Isoleucyl-Arginyl-Isoleucine => arginine + 2 isoleucine  (cytosol)

110. Hydrolysis of IleAsnHis
   2 H2O + Isoleucyl-Asparaginyl-Histidine => asparagine + histidine + isoleucine  (cytosol)

111. Hydrolysis of IleAsp
   H2O + Isolecyl-Aspartate => aspartate + isoleucine  (cytosol)

112. Hydrolysis of IleGlnGlu
   2 H2O + Isolecyl-Glutaminyl-Glutamate => glutamate + glutamine + isoleucine  (cytosol)

113. Hydrolysis of IleGlyArg
   2 H2O + Isolecyl-Glycyl-Arginine => arginine + glycine + isoleucine  (cytosol)

114. Hydrolysis of IleProLys
   2 H2O + Isolecyl-Prolyl-Lysine => isoleucine + lysine + proline  (cytosol)

115. Hydrolysis of IleSerArg
   2 H2O + Isolecyl-Seryl-Arginine => arginine + isoleucine + serine  (cytosol)

116. Hydrolysis of IleTrpTyr
   2 H2O + Isolecyl-Tryptophanyl-Tyrosine => isoleucine + tryptophan + tyrosine  (cytosol)

117. Hydrolysis of LeuAlaArg
   2 H2O + Leucyl-Alanyl-Arginine => alanine + arginine + leucine  (cytosol)

118. Hydrolysis of LeuAsnAsp
   2 H2O + Leucyl-Asparaginyl-Aspartate => asparagine + aspartate + leucine  (cytosol)

119. Hydrolysis of LeuAspLys
   2 H2O + Leucyl-Aspartyl-Lysine => aspartate + leucine + lysine  (cytosol)

120. Hydrolysis of LeuLeuTrp
   2 H2O + Leucyl-Leucyl-Tryptophan => 2 leucine + tryptophan  (cytosol)

121. Hydrolysis of LeuPro
   H2O + Leucyl-Proline => leucine + proline  (cytosol)

122. Hydrolysis of LeuProArg
   2 H2O + Leucyl-Prolyl-Arginine => arginine + leucine + proline  (cytosol)

123. Hydrolysis of LeuSerTrp
   2 H2O + Leucyl-Seryl-Tryptophan => leucine + serine + tryptophan  (cytosol)

124. Hydrolysis of LeuTrp
   H2O + Leucyl-Tryptophan => leucine + tryptophan  (cytosol)

125. Hydrolysis of LeuTrpArg
   2 H2O + Leucyl-Tryptophanyl-Arginine => arginine + leucine + tryptophan  (cytosol)

126. Hydrolysis of LeuTyrTyr
   2 H2O + Leucyl-Tyrosyl-Tyrosine => leucine + 2 tyrosine  (cytosol)

127. Hydrolysis of LeuVal
   H2O + Leucyl-Valine => leucine + valine  (cytosol)

128. Hydrolysis of LysArgLeu
   2 H2O + Lysyl-Arginyl-Leucine => arginine + leucine + lysine  (cytosol)

129. Hydrolysis of LysCysHis
   2 H2O + Lysyl-Cysteinyl-Histidine => cysteine + histidine + lysine  (cytosol)

130. Hydrolysis of LysGlnPhe
   2 H2O + Lysyl-Glutaminyl-Phenylalanine => glutamine + lysine + phenylalanine  (cytosol)

131. Hydrolysis of LysGluGlu
   2 H2O + Lysyl-Glutamyl-Glutamate => 2 glutamate + lysine  (cytosol)

132. Hydrolysis of LysLysLys
   2 H2O + Lysyl-Lysyl-Lysine => 3 lysine  (cytosol)

133. Hydrolysis of LysPheIle
   2 H2O + Lysyl-Phenylalanyl-Isoleucine => isoleucine + lysine + phenylalanine  (cytosol)

134. Hydrolysis of LysTrpArg
   2 H2O + Lysyl-Tryptophanyl-Arginine => arginine + lysine + tryptophan  (cytosol)

135. Hydrolysis of LysTyrIle
   2 H2O + Lysyl-Tyrosyl-Isoleucine => isoleucine + lysine + tyrosine  (cytosol)

136. Hydrolysis of LysValPhe
   2 H2O + Lysyl-Valyl-Phenylalanine => lysine + phenylalanine + valine  (cytosol)

137. Hydrolysis of LysValTrp
   2 H2O + Lysyl-Valyl-Tryptophan => lysine + tryptophan + valine  (cytosol)

138. Hydrolysis of MetArgLeu
   2 H2O + Methionyl-Arginyl-Leucine => arginine + leucine + methionine  (cytosol)

139. Hydrolysis of MetAsnTyr
   2 H2O + Methionyl-Asparaginyl-Tyrosine => asparagine + methionine + tyrosine  (cytosol)

140. Hydrolysis of MetGlnTyr
   2 H2O + Methionyl-Glutaminyl-Tyrosine => glutamine + methionine + tyrosine  (cytosol)

141. Hydrolysis of MetGlyArg
   2 H2O + Methionyl-Glycyl-Arginine => arginine + glycine + methionine  (cytosol)

142. Hydrolysis of MetHisLys
   2 H2O + Methionyl-Histidyl-Lysine => histidine + lysine + methionine  (cytosol)

143. Hydrolysis of MetMetIle
   2 H2O + Methionyl-Methionyl-Isoleucine => isoleucine + 2 methionine  (cytosol)

144. Hydrolysis of MetPheArg
   2 H2O + Methionyl-Phenylalanyl-Arginine => arginine + methionine + phenylalanine  (cytosol)

145. Hydrolysis of MetTrpPhe
   2 H2O + Methionyl-Tryptophanyl-Phenylalanine => methionine + phenylalanine + tryptophan  (cytosol)

146. Hydrolysis of PheAsnMet
   2 H2O + Phenylalanyl-Asparaginyl-Methionine => asparagine + methionine + phenylalanine  (cytosol)

147. Hydrolysis of PheAsp
   H2O + Phenylalanyl-Aspartate => aspartate + phenylalanine  (cytosol)

148. Hydrolysis of PheGlnPhe
   2 H2O + Phenylalanyl-Glutaminyl-Phenylalanine => glutamine + 2 phenylalanine  (cytosol)

149. Hydrolysis of PheLeu
   H2O + Phenylalanyl-Leucine => leucine + phenylalanine  (cytosol)

150. Hydrolysis of PheLeuAsp
   2 H2O + Phenylalanyl-Leucyl-Aspartate => aspartate + leucine + phenylalanine  (cytosol)

151. Hydrolysis of PheLeuHis
   2 H2O + Phenylalanyl-Leucyl-Histidine => histidine + leucine + phenylalanine  (cytosol)

152. Hydrolysis of PheLysAla
   2 H2O + Phenylalanyl-Lysyl-Alanine => alanine + lysine + phenylalanine  (cytosol)

153. Hydrolysis of PheLysPro
   2 H2O + Phenylalanyl-Lysyl-Proline => lysine + phenylalanine + proline  (cytosol)

154. Hydrolysis of PhePhe
   H2O + Phenylalanyl-Phenylalanine => 2 phenylalanine  (cytosol)

155. Hydrolysis of PhePheAsn
   2 H2O + Phenylalanyl-Phenylalaninyl-Asparagine => asparagine + 2 phenylalanine  (cytosol)

156. Hydrolysis of PhePheThr
   2 H2O + Phenylalanyl-Phenylalaninyl-Threonine => 2 phenylalanine + threonine  (cytosol)

157. Hydrolysis of PheProArg
   2 H2O + Phenylalanyl-Prolyl-Arginine => arginine + phenylalanine + proline  (cytosol)

158. Hydrolysis of PheSerTrp
   2 H2O + Phenylalanyl-Seryl-Tryptophan => phenylalanine + serine + tryptophan  (cytosol)

159. Hydrolysis of PheThrLys
   2 H2O + Phenylalanyl-Threonyl-Lysine => lysine + phenylalanine + threonine  (cytosol)

160. Hydrolysis of PheTrpLeu
   2 H2O + Phenylalanyl-Tryptophanyl-Leucine => leucine + phenylalanine + tryptophan  (cytosol)

161. Hydrolysis of PheTyr
   H2O + Phenylalanyl-Tyrosine => phenylalanine + tyrosine  (cytosol)

162. Hydrolysis of PheTyrGln
   2 H2O + Phenylalanyl-Tyrosinyl-Glutamine => glutamine + phenylalanine + tyrosine  (cytosol)

163. Hydrolysis of PheTyrLys
   2 H2O + Phenylalanyl-Tyrosinyl-Lysine => lysine + phenylalanine + tyrosine  (cytosol)

164. Hydrolysis of ProArgAsp
   2 H2O + Prolyl-Arginyl-Aspartate => arginine + aspartate + proline  (cytosol)

165. Hydrolysis of ProArgCys
   2 H2O + Prolyl-Arginyl-Cysteine => arginine + cysteine + proline  (cytosol)

166. Hydrolysis of ProAsnCys
   2 H2O + Prolyl-Asparaginyl-Cysteine => asparagine + cysteine + proline  (cytosol)

167. Hydrolysis of ProCys
   H2O + Prolyl-Cysteine => cysteine + proline  (cytosol)

168. Hydrolysis of ProGlnPro
   2 H2O + Prolyl-Glutaminyl-Proline => glutamine + 2 proline  (cytosol)

169. Hydrolysis of ProGluLys
   2 H2O + Prolyl-Glutamatsyl-Lysine => glutamate + lysine + proline  (cytosol)

170. Hydrolysis of ProHis
   H2O + Prolyl-Histidine => histidine + proline  (cytosol)

171. Hydrolysis of ProHisTyr
   2 H2O + Prolyl-Histidyl-Tyrosine => histidine + proline + tyrosine  (cytosol)

172. Hydrolysis of ProLeuArg
   2 H2O + Prolyl-Leucyl-Arginine => arginine + leucine + proline  (cytosol)

173. Hydrolysis of ProLysPro
   2 H2O + Prolyl-Lysyl-Proline => lysine + 2 proline  (cytosol)

174. Hydrolysis of ProPhe
   H2O + Prolyl-Phenylalanine => phenylalanine + proline  (cytosol)

175. Hydrolysis of ProProArg
   2 H2O + Prolyl-Prolyl-Arginine => arginine + 2 proline  (cytosol)

176. Hydrolysis of ProProPro
   2 H2O + Prolyl-Prolyl-Proline => 3 proline  (cytosol)

177. Hydrolysis of ProTrpLys
   2 H2O + Prolyl-Tryptophanyl-Lysine => lysine + proline + tryptophan  (cytosol)

178. Hydrolysis of ProTrpThr
   2 H2O + Prolyl-Tryptophanyl-Threonine => proline + threonine + tryptophan  (cytosol)

179. Hydrolysis of ProValGln
   2 H2O + Prolyl-Valyl-Glutamine => glutamine + proline + valine  (cytosol)

180. Hydrolysis of SerArgAla
   2 H2O + Seryl-Arginyl-Alanine => alanine + arginine + serine  (cytosol)

181. Hydrolysis of SerArgTrp
   2 H2O + Seryl-Arginyl-Tryptophan => arginine + serine + tryptophan  (cytosol)

182. Hydrolysis of SerCysArg
   2 H2O + Seryl-Cysteinyl-Arginine => arginine + cysteine + serine  (cytosol)

183. Hydrolysis of SerGlyGlu
   2 H2O + Seryl-Glycyl-Glutamate => glutamate + glycine + serine  (cytosol)

184. Hydrolysis of SerLysHis
   2 H2O + Seryl-Lysyl-Histidine => histidine + lysine + serine  (cytosol)

185. Hydrolysis of SerPheLys
   2 H2O + Seryl-Phenylalanyl-Lysine => lysine + phenylalanine + serine  (cytosol)

186. Hydrolysis of SerTrpHis
   2 H2O + Seryl-Tryptophanyl-Histidine => histidine + serine + tryptophan  (cytosol)

187. Hydrolysis of ThrArgTyr
   2 H2O + Threonyl-Arginyl-Tyrosine => arginine + threonine + tyrosine  (cytosol)

188. Hydrolysis of ThrAsnTyr
   2 H2O + Threonyl-Asparaginyl-Tyrosine => asparagine + threonine + tyrosine  (cytosol)

189. Hydrolysis of ThrGlnGlu
   2 H2O + Threonyl-Glutaminyl-Glutamate => glutamate + glutamine + threonine  (cytosol)

190. Hydrolysis of ThrGlnTyr
   2 H2O + Threonyl-Glutaminyl-Tyrosine => glutamine + threonine + tyrosine  (cytosol)

191. Hydrolysis of ThrHisHis
   2 H2O + Threonyl-Histidinyl-Histidine => 2 histidine + threonine  (cytosol)

192. Hydrolysis of ThrIleArg
   2 H2O + Threonyl-Isoleucyl-Arginine => arginine + isoleucine + threonine  (cytosol)

193. Hydrolysis of ThrMetArg
   2 H2O + Threonyl-Methionyl-Arginine => arginine + methionine + threonine  (cytosol)

194. Hydrolysis of ThrPheArg
   2 H2O + Threonyl-Phenylalanyl-Arginine => arginine + phenylalanine + threonine  (cytosol)

195. Hydrolysis of ThrSerArg
   2 H2O + Threonyl-Seryl-Arginine => arginine + serine + threonine  (cytosol)

196. Hydrolysis of ThrThrArg
   2 H2O + Threonyl-Threonyl-Arginine => arginine + 2 threonine  (cytosol)

197. Hydrolysis of ThrTyrMet
   2 H2O + Threonyl-Tyrosyl-Methionine => methionine + threonine + tyrosine  (cytosol)

198. Hydrolysis of TrpAlaPro
   2 H2O + Tryptophanyl-Alanyl-Proline => alanine + proline + tryptophan  (cytosol)

199. Hydrolysis of TrpArgAla
   2 H2O + Tryptophanyl-Arginyl-Alanine => alanine + arginine + tryptophan  (cytosol)

200. Hydrolysis of TrpAspAsp
   2 H2O + Tryptophanyl-Aspartyl-Aspartate => 2 aspartate + tryptophan  (cytosol)

201. Hydrolysis of TrpGlnGln
   2 H2O + Tryptophanyl-Glutaminyl-Glutamine => 2 glutamine + tryptophan  (cytosol)

202. Hydrolysis of TrpGluGly
   2 H2O + Tryptophanyl-Glutamyl-Glycine => glutamate + glycine + tryptophan  (cytosol)

203. Hydrolysis of TrpGluLeu
   2 H2O + Tryptophanyl-Glutamyl-Leucine => glutamate + leucine + tryptophan  (cytosol)

204. Hydrolysis of TrpGluPro
   2 H2O + Tryptophanyl-Glutamyl-Proline => glutamate + proline + tryptophan  (cytosol)

205. Hydrolysis of TrpGluTyr
   2 H2O + Tryptophanyl-Glutamyl-Tyrosine => glutamate + tryptophan + tyrosine  (cytosol)

206. Hydrolysis of TrpGlyVal
   2 H2O + Tryptophanyl-Glycyl-Valine => glycine + tryptophan + valine  (cytosol)

207. Hydrolysis of TrpHisMet
   2 H2O + Tryptophanyl-Histidyl-Methionine => histidine + methionine + tryptophan  (cytosol)

208. Hydrolysis of TrpIleLys
   2 H2O + Tryptophanyl-Isoleucyl-Lysine => isoleucine + lysine + tryptophan  (cytosol)

209. Hydrolysis of TrpIleTrp
   2 H2O + Tryptophanyl-Isoleucyl-Tryptophan => isoleucine + 2 tryptophan  (cytosol)

210. Hydrolysis of TrpLeuVal
   2 H2O + Tryptophanyl-Leucyl-Valine => leucine + tryptophan + valine  (cytosol)

211. Hydrolysis of TrpLys
   H2O + Tryptophanyl-Lysine => lysine + tryptophan  (cytosol)

212. Hydrolysis of TrpMetArg
   2 H2O + Tryptophanyl-Methionyl-Arginine => arginine + methionine + tryptophan  (cytosol)

213. Hydrolysis of TrpMetVal
   2 H2O + Tryptophanyl-Methionyl-Valine => methionine + tryptophan + valine  (cytosol)

214. Hydrolysis of TrpPhe
   H2O + Tryptophanyl-Phenylalanine => phenylalanine + tryptophan  (cytosol)

215. Hydrolysis of TrpProLeu
   2 H2O + Tryptophanyl-Prolyl-Leucine => leucine + proline + tryptophan  (cytosol)

216. Hydrolysis of TrpProVal
   2 H2O + Tryptophanyl-Prolyl-Valine => proline + tryptophan + valine  (cytosol)

217. Hydrolysis of TrpSerTyr
   2 H2O + Tryptophanyl-Seryl-Tyrosine => serine + tryptophan + tyrosine  (cytosol)

218. Hydrolysis of TrpThrGlu
   2 H2O + Tryptophanyl-Threonyl-Glutamate => glutamate + threonine + tryptophan  (cytosol)

219. Hydrolysis of TrpThrIle
   2 H2O + Tryptophanyl-Threonyl-Isoleucine => isoleucine + threonine + tryptophan  (cytosol)

220. Hydrolysis of TrpThrTyr
   2 H2O + Tryptophanyl-Threonyl-Tyrosine => threonine + tryptophan + tyrosine  (cytosol)

221. Hydrolysis of TrpTyrGln
   2 H2O + Tryptophanyl-Tyrosyl-Glutamine => glutamine + tryptophan + tyrosine  (cytosol)

222. Hydrolysis of TrpTyrTyr
   2 H2O + Tryptophanyl-Tyrosyl-Tyrosine => tryptophan + 2 tyrosine  (cytosol)

223. Hydrolysis of TrpValAsp
   2 H2O + Tryptophanyl-Valyl-Aspartate => aspartate + tryptophan + valine  (cytosol)

224. Hydrolysis of TyrAla
   H2O + Tyrosyl-Alanine => alanine + tyrosine  (cytosol)

225. Hydrolysis of TyrAlaPhe
   2 H2O + Tyrosyl-Alaninyl-Phenylalanine => alanine + phenylalanine + tyrosine  (cytosol)

226. Hydrolysis of TyrArgGlu
   2 H2O + Tyrosyl-Arginyl-Glutamate => arginine + glutamate + tyrosine  (cytosol)

227. Hydrolysis of TyrArgSer
   2 H2O + Tyrosyl-Arginyl-Serine => arginine + serine + tyrosine  (cytosol)

228. Hydrolysis of TyrAspArg
   2 H2O + Tyrosyl-Aspartyl-Arginine => arginine + aspartate + tyrosine  (cytosol)

229. Hydrolysis of TyrCysGly
   2 H2O + Tyrosyl-Cysteinyl-Glycine => cysteine + glycine + tyrosine  (cytosol)

230. Hydrolysis of TyrCysThr
   2 H2O + Tyrosyl-Cysteinyl-Threonine => cysteine + threonine + tyrosine  (cytosol)

231. Hydrolysis of TyrGlu
   H2O + Tyrosyl-Glutamate => glutamate + tyrosine  (cytosol)

232. Hydrolysis of TyrLeuArg
   2 H2O + Tyrosyl-Leucyl-Arginine => arginine + leucine + tyrosine  (cytosol)

233. Hydrolysis of TyrPheTyr
   2 H2O + Tyrosyl-Phenylalanyl-Tyrosine => phenylalanine + 2 tyrosine  (cytosol)

234. Hydrolysis of TyrThr
   H2O + Tyrosyl-Threonine => threonine + tyrosine  (cytosol)

235. Hydrolysis of TyrTrpPhe
   2 H2O + Tyrosyl-Tryptophanyl-Phenylalanine => phenylalanine + tryptophan + tyrosine  (cytosol)

236. Hydrolysis of TyrTyr
   H2O + Tyrosyl-Tyrosine => 2 tyrosine  (cytosol)

237. Hydrolysis of TyrValMet
   2 H2O + Tyrosyl-Valyl-Methionine => methionine + tyrosine + valine  (cytosol)

238. Hydrolysis of ValArgGly
   2 H2O + Valyl-Arginyl-Glycine => arginine + glycine + valine  (cytosol)

239. Hydrolysis of ValHisAsn
   2 H2O + Valyl-Histidyl-Asparagine => asparagine + histidine + valine  (cytosol)

240. Hydrolysis of ValLeuPhe
   2 H2O + Valyl-Leucyl-Phenylalanine => leucine + phenylalanine + valine  (cytosol)

241. Hydrolysis of ValLysTyr
   2 H2O + Valyl-Lysyl-Tyrosine => lysine + tyrosine + valine  (cytosol)

242. Hydrolysis of ValPheArg
   2 H2O + Valyl-Phenylalanyl-Arginine => arginine + phenylalanine + valine  (cytosol)

243. Hydrolysis of ValProTrp
   2 H2O + Valyl-Prolyl-Tryptophan => proline + tryptophan + valine  (cytosol)

244. Hydrolysis of ValSerArg
   2 H2O + Valyl-Seryl-Arginine => arginine + serine + valine  (cytosol)

245. Hydrolysis of ValTrpPhe
   2 H2O + Valyl-Tryptophanyl-Phenylalanine => phenylalanine + tryptophan + valine  (cytosol)

246. Hydrolysis of ValTrpVal
   2 H2O + Valyl-Tryptophanyl-Valine => tryptophan + 2 valine  (cytosol)

247. Hydrolysis of ValVal
   H2O + Valyl-Valine => 2 valine  (cytosol)

248. Hydrolysis of TrpGlyAsp
   2 H2O + Tryptophanyl-Glycyl-Aspartate => aspartate + glycine + tryptophan  (cytosol)

249. Hydrolysis of Glycylleucine, EC 3.4.13.-
   H2O + Glycylleucine => glycine + leucine  (cytosol)
   Genes: DPEP1 or CNDP2
   Evidence: PMID 4074331, 964683

250. Hydrolysis of Glycylphenylalanine
   H2O + Glycyl-Phenylalanine => glycine + phenylalanine  (cytosol)
   Note: most probable reaction. added during gap filling.

251. Hydrolysis of Prolylglycine, EC 3.4.13.9
   H2O + Glycylproline => glycine + proline  (cytosol)
   Genes: PEPD
   Evidence: PMID 14580160, 2317925, 18340504, 5817414

Subsystem: Peptide metabolism